AGORA2 Helicobacter pylori 35A, a genome-scale metabolic model of Helicobacter pylori 35A: subsystems with one or two reactions
Reactions are grouped by the subsystem they have in other AGORA2 strains.

1. 2-Dehydro-3-deoxy-L-arabinonate hydro-lyase, EC 4.2.1.43
   2-Dehydro-3-deoxy-L-pentonate -> 2,5-Dioxopentanoate + H2O  (cytoplasm)
   Genes: WP_041201291.1 or HMPREF4655_RS07530
Subsystem: Ascorbate and aldarate metabolism

1. 4-oxalocrotonate tautomerase, EC 5.3.2.6
   2-Hydroxymuconate <-> 4-Oxalocrotonate  (cytoplasm)
   Genes: HMPREF4655_RS05600
Subsystem: Benzoate degradation

1. 2-hydroxyglutarate dehydrogenase, EC 1.1.99.2
   2-Oxoglutarate + H+ + NADH <-> 2-hydroxyglutarate + NAD+  (cytoplasm)
   Genes: WP_000285141.1 or HMPREF4655_RS01705
Subsystem: Butanoate metabolism

1. 2-Isopentenyl-diphosphate:ATP delta2-isopentenyltransferase
   ATP + Dimethylallyl diphosphate + H+ <-> Isopentenyladenosine-5-triphosphate + Diphosphate  (cytoplasm)
   Genes: WP_000601386.1 or HMPREF4655_RS06965
2. 2-Isopentenyl-diphosphate:ADP delta2-isopentenyltransferase
   ADP + Dimethylallyl diphosphate + H+ <-> Isopnetenyladenosine-5-diphosphate + Diphosphate  (cytoplasm)
   Genes: HMPREF4655_RS06965 or WP_000601386.1
Subsystem: Zeatin biosynthesis

1. 3-Hydroxypropionyl-CoA hydro-lyase
   3-hydroxypropanoyl-CoA(4-) <-> H2O + acryloyl-CoA(4-)  (cytoplasm)
   Genes: HMPREF4655_RS06275 or WP_014534658.1
Subsystem: Carbon fixation pathways in prokaryotes

1. 4 hydroxybenzoate carboxy lyase phenol forming
   4-hydroxybenzoate + H+ <-> CO2 + Phenol  (cytoplasm)
   Genes: WP_000561111.1
2. Acylamide aminohydrolase, EC 3.5.1.4
   Benzamide + H2O -> benzoate + Ammonium  (cytoplasm)
   Genes: HMPREF4655_RS02575
Subsystem: Aminobenzoate degradation

1. UDP-apiose:apigenin 7-O-beta-D-glucoside 2-O-beta-D-apiofuranosyltransferase
   Apigenin 7-O-beta-D-glucoside + UDP-apiose <-> Apigenin 7-O-[beta-D-apiosyl-(1->2)-beta-D-glucoside] + H+ + UDP  (cytoplasm)
   Genes: HMPREF4655_RS02505
Subsystem: Plant polysaccharide degradation

1. Acetyl-CoA:cortisol O-acetyltransferase
   Acetyl-CoA + cortisol <-> CoA + Hydrocortisone acetate  (cytoplasm)
   Genes: WP_000886311.1
Subsystem: Steroid metabolism

1. Adenine Phosphoribosyltransferase, EC 2.4.2.7, 2.4.2.8
   Adenine + 5-Phospho-alpha-D-ribose 1-diphosphate -> AMP + Diphosphate  (cytoplasm)
   Genes: HMPREF4655_RS04970 or WP_001006146.1
2. Guanine Phosphoribosyltransferase, EC 2.4.2.22, 2.4.2.7, 2.4.2.8
   Guanine + 5-Phospho-alpha-D-ribose 1-diphosphate -> GMP + Diphosphate  (cytoplasm)
   Genes: HMPREF4655_RS04185
Subsystem: Nucleotide salvage pathway

1. biuret amidohydrolase
   Biuret + H2O <-> Allophanate + Ammonium  (cytoplasm)
   Genes: HMPREF4655_RS03905 or WP_001185833.1
2. Biuret amidohydrolase
   Biuret + H2O + H+ <-> CO2 + Ammonium + Urea  (cytoplasm)
   Genes: WP_001185833.1 or HMPREF4655_RS03905
Subsystem: Atrazine degradation

1. Benzamide diffusion extracellular to periplasm
   Benzamide [extracellular] <-> Benzamide [periplasm]
Subsystem: Transport, extracellular

1. (3S)-citryl-CoA oxaloacetate-lyase (acetyl-CoA-forming)
   (3S)-Citryl-CoA <-> Acetyl-CoA + H+ + Oxaloacetate  (cytoplasm)
   Genes: HMPREF4655_RS02570 or WP_000208789.1
Subsystem: C5-branched dibasic acid metabolism

1. Cytochrome c peroxidase, EC 1.11.1.5
   2 Ferrocytochrome C + Hydrogen peroxide + 2 H+ -> 2 Ferricytochrome c + 2 H2O  (cytoplasm)
   Genes: WP_000881218.1
2. Inorganic Diphosphatase, EC 3.6.1.1
   H2O + Diphosphate -> H+ + 2 phosphate  (cytoplasm)
   Genes: HMPREF4655_RS04725 or WP_001047367.1
Subsystem: Oxidative phosphorylation

1. Diphosphomevalonate Decarboxylase, Cytosol
   (R)-5-Diphosphomevalonate + ATP -> ADP + CO2 + Isopentenyl diphosphate + phosphate  (cytoplasm)
   Genes: WP_041201227.1
2. (2E,6E)-farnesyl-diphosphate diphosphate-lyase(alpha-farnesene-forming)
   Farnesyl diphosphate <-> alpha-Farnesene + Diphosphate  (cytoplasm)
   Genes: WP_001094041.1 or HMPREF4655_RS04520
Subsystem: Squalene and cholesterol synthesis

1. glutamyl-tRNA reductase, EC 1.2.1.70
   L-Glutamyl-tRNA(Glu) + H+ + NADPH -> L-Glutamate 1-semialdehyde + NADP+ + tRNA (Glu)  (cytoplasm)
   Genes: HMPREF4655_RS02305 or WP_000418271.1
2. Glutamyl-tRNA synthetase, EC 6.1.1.17
   ATP + L-glutamate + tRNA (Glu) -> AMP + L-Glutamyl-tRNA(Glu) + Diphosphate  (cytoplasm)
   Genes: HMPREF4655_RS03380
Subsystem: tRNA Charging

1. Glycolate oxidase, EC 1.1.3.15
   glycolate + O2 -> glyoxylate + Hydrogen peroxide  (cytoplasm)
   Genes: HMPREF4655_RS05295
2. (S)-2-Hydroxy-acid:oxygen 2-oxidoreductase
   O2 + (S)-2-Hydroxy acid <-> 2-Oxocarboxylate + Hydrogen peroxide  (cytoplasm)
   Genes: HMPREF4655_RS05295
Subsystem: Glyoxylate and dicarboxylate metabolism

1. geranial:NAD+ oxidoreductase
   H2O + NAD+ + trans-Citral <-> Geranic acid + 2 H+ + NADH  (cytoplasm)
   Genes: HMPREF4655_RS06720 or WP_000860917.1
Subsystem: Geraniol degradation

1. Sphingomyelin Phosphodiesterase, EC 3.1.4.12
   H2O + sphingomyelin betaine -> choline phosphate(1-) + N-acylsphingosine + H+  (cytoplasm)
   Genes: HMPREF4655_RS01665 or WP_000737589.1
Subsystem: Sphingolipid metabolism

1. Cystathionine Gamma-Lyase, EC 4.4.1.1
   H2O + selenomethionine <-> 2-Oxobutanoate + Methaneselenol + Ammonium  (cytoplasm)
   Genes: 585535.5.354.peg
2. Selanocystathionine Beta-Synthase, EC 4.2.1.22
   Selenohomocysteine + L-serine -> H2O + Selenocystathionine  (cytoplasm)
   Genes: HMPREF4655_RS01650
Subsystem: Selenoamino acid metabolism

1. iad[c] amidohydrolase, EC 3.5.1.4
   H2O + Indole-3-acetamide -> indole-3-acetate + Ammonium  (cytoplasm)
   Genes: HMPREF4655_RS02575
2. Imidazolonepropionase, EC 3.5.2.7
   4-Imidazolone-5-propanoate + H2O -> N-Formimidoyl-L-glutamate + H+  (cytoplasm)
   Genes: HMPREF4655_RS00645 or WP_000604421.1
Subsystem: Histidine metabolism

1. 3-Sulfoalanine Carboxy-Lyase, EC 4.1.1.15, 4.1.1.29
   L-cysteate(1-) + H+ -> CO2 + Taurine  (cytoplasm)
   Genes: WP_001158599.1 or HMPREF4655_RS05920
2. L-arginine:taurine amidinotransferase
   L-arginine + Taurine <-> Ornithine + Taurocyamine  (cytoplasm)
   Genes: HMPREF4655_RS00430 or WP_001155137.1
Subsystem: Taurine and hypotaurine metabolism

1. [Protein]-L-serine epimerase
   Protein serine <-> [Protein]-D-serine  (cytoplasm)
   Genes: HMPREF4655_RS05085 or WP_000690280.1
2. ATP:protein-L-histidine N(pi)-phosphotransferase
   ATP + Protein histidine -> ADP + H+ + Protein N-pros-phosphohistidine  (cytoplasm)
   Genes: WP_000404846.1 or HMPREF4655_RS05510
Subsystem: Histone phosphorylation

1. cis-2-Methyl-5-isopropylhexa-2,5-dienal dehydrogenase
   cis-2-Methyl-5-isopropylhexa-2,5-dienal + H2O + NAD+ <-> cis-2-Methyl-5-isopropylhexa-2,5-dienoic acid + 2 H+ + NADH  (cytoplasm)
   Genes: HMPREF4655_RS06720 or WP_000860917.1
2. trans-2-Methyl-5-isopropylhexa-2,5-dienal dehydrogenase
   H2O + NAD+ + trans-2-Methyl-5-isopropylhexa-2,5-dienal <-> 2 H+ + NADH + trans-2-Methyl-5-isopropylhexa-2,5-dienoic acid  (cytoplasm)
   Genes: HMPREF4655_RS06720 or WP_000860917.1
Subsystem: Limonene and pinene degradation

1. Spore photoproduct lyase (EC 4.1.99.-)
   2-Methylnaphthalene + Fumarate -> Naphthyl-2-methyl-succinic acid  (cytoplasm)
   Genes: WP_000601466.1
Subsystem: Naphthalene degradation

1. (Z)-phenylacetaldehyde-oxime hydro-lyase
   (Z)-Phenylacetaldehyde oxime <-> Benzyl cyanide + H2O  (cytoplasm)
   Genes: WP_000917936.1 or HMPREF4655_RS05680
Subsystem: Cyanoamino acid metabolism

1. Sucrose:sucrose 1F-beta-D-fructosyltransferase
   2 Sucrose <-> 1F-beta-D-Fructosylsucrose + D-glucose  (cytoplasm)
   Genes: WP_000559495.1
Subsystem: Starch and sucrose metabolism

1. S-Adenosyl-L-methionine:unsaturated-phospholipid methyltransferase
   S-Adenosyl-L-methionine + Phospholipid olefinic fatty acid <-> S-Adenosyl-L-homocysteine + H+ + Phospholipid methylene fatty acid  (cytoplasm)
   Genes: HMPREF4655_RS00370
Subsystem: Isoquinoline alkaloid biosynthesis

1. Peptide-methionine thioredoxin-disulfide S-oxidoreductase
   H2O + Peptide-L-methionine + Oxidized thioredoxin <-> Peptide-L-methionine (R)-S-oxide + Reduced thioredoxin  (cytoplasm)
   Genes: WP_000866543.1 or HMPREF4655_RS02230
Subsystem: Others

1. ATP:Pantothenate 4-Phosphotransferase, EC 2.7.1.33
   N-[(R)-pantothenoyl]-L-cysteinate + ATP <-> N-((R)-4-Phosphopantothenoyl)-L-cysteine + ADP + H+  (cytoplasm)
   Genes: WP_014534609.1
Subsystem: CoA catabolism

1. Alcohol Dehydrogenase Bile Acid Biosynthesis
   NAD+ + 5beta-cholestane-3alpha,7alpha,26-triol <-> H+ + NADH + 3alpha,7alpha-dihydroxy-5beta-cholestan-26-al  (cytoplasm)
   Genes: HMPREF4655_RS06295
Subsystem: Bile acid synthesis